One subsystem of AGORA 1.03 Faecalibacterium cf. prausnitzii KLE1255, a genome-scale metabolic model of Faecalibacterium cf. prausnitzii KLE1255: 11 reactions and 9 genes.

1. adenylsuccinate lyase, EC 4.3.2.2
   N6-(1,2-Dicarboxyethyl)-AMP <-> AMP + Fumarate  (cytosol)
   Genes: 748224.3.peg.2102

2. adenylosuccinate lyase, EC 4.3.2.2
   (S)-2-[5-Amino-1-(5-phospho-D-ribosyl)imidazole-4-carboxamido]succinate <-> 5-Amino-1-(5-Phospho-D-ribosyl)imidazole-4-carboxamide + Fumarate  (cytosol)
   Genes: 748224.3.peg.2102

3. Phosphoribosylaminoimidazolecarboxamide Formyltransferase, EC 2.1.2.3
   10-Formyltetrahydrofolate + 5-Amino-1-(5-Phospho-D-ribosyl)imidazole-4-carboxamide <-> 5-Formamido-1-(5-phospho-D-ribosyl)imidazole-4-carboxamide + 5,6,7,8-Tetrahydrofolate  (cytosol)
   Genes: 748224.3.peg.2106

4. IMP Cyclohydrolase, EC 2.1.2.3, 3.5.4.10
   H2O + IMP <-> 5-Formamido-1-(5-phospho-D-ribosyl)imidazole-4-carboxamide  (cytosol)
   Genes: 748224.3.peg.2106

5. Glutamine Phosphoribosyldiphosphate Amidotransferase, EC 2.4.2.14
   L-glutamine + H2O + 5-Phospho-alpha-D-ribose 1-diphosphate -> L-glutamate(1-) + Diphosphate + 5-Phospho-beta-D-ribosylamine  (cytosol)
   Genes: 748224.3.peg.2110

6. phosphoribosylglycinamide synthetase
   ATP + Glycine + 5-Phospho-beta-D-ribosylamine -> ADP + N1-(5-Phospho-D-ribosyl)glycinamide + H+ + phosphate  (cytosol)
   Genes: 748224.3.peg.2104

7. phosphoribosylglycinamide formyltransferase, irreversible
   10-Formyltetrahydrofolate + N1-(5-Phospho-D-ribosyl)glycinamide -> N2-Formyl-N1-(5-phospho-D-ribosyl)glycinamide + H+ + 5,6,7,8-Tetrahydrofolate  (cytosol)
   Genes: 748224.3.peg.2108

8. Phosphoribosylformylglycinamidine Synthase, EC 6.3.5.3
   ATP + N2-Formyl-N1-(5-phospho-D-ribosyl)glycinamide + L-glutamine + H2O -> ADP + 2-(Formamido)-N1-(5-phospho-D-ribosyl)acetamidine + L-glutamate(1-) + H+ + phosphate  (cytosol)
   Genes: 748224.3.peg.2103

9. phosphoribosylaminoimidazole synthase, EC 6.3.3.1
   ATP + 2-(Formamido)-N1-(5-phospho-D-ribosyl)acetamidine -> ADP + 5-amino-1-(5-phospho-D-ribosyl)imidazole + 2 H+ + phosphate  (cytosol)
   Genes: 748224.3.peg.2109

10. Phosphoribosylaminoimidazole carboxylase
   5-amino-1-(5-phospho-D-ribosyl)imidazole + ATP + Bicarbonate -> 5-amino-1-(5-phospho-D-ribosyl)imidazole-4-carboxylate + ADP + H+ + phosphate  (cytosol)
   Genes: 748224.3.peg.2111

11. phosphoribosylaminoimidazolesuccinocarboxamide synthase, EC 6.3.2.6
   5-amino-1-(5-phospho-D-ribosyl)imidazole-4-carboxylate + L-aspartate(1-) + ATP -> (S)-2-[5-Amino-1-(5-phospho-D-ribosyl)imidazole-4-carboxamido]succinate + ADP + H+ + phosphate  (cytosol)
   Genes: 748224.3.peg.1803

Genes: 748224.3.peg.2102, 748224.3.peg.2106, 748224.3.peg.2111, 748224.3.peg.2108, 748224.3.peg.2110, 748224.3.peg.2104, 748224.3.peg.2109, 748224.3.peg.1803, 748224.3.peg.2103

Subsystem: Purine synthesis